One subsystem of Gut microbiome atlas model msp_0221, a genome-scale metabolic model of Acidaminococcus intestini (metagenomic species pangenome msp_0221): 13 reactions.
The model file names no subsystems; reactions are grouped by the subsystem or pathway that their identifiers have in BiGG, VMH, KEGG or MetaCyc, so a group may be only a fragment of its pathway.

1. 1-(5-Phospho-D-ribosyl)-ATP:pyrophosphate phosphoribosyl-transferase, EC 2.4.2.17
   ATP + PRPP → PPi + Phosphoribosyl-ATP  (cytosol)

2. Phosphoribosyl-ATP pyrophosphohydrolase, EC 3.6.1.31
   H2O + Phosphoribosyl-ATP → PPi + Phosphoribosyl-AMP  (cytosol)

3. 1-(5-phospho-D-ribosyl)-AMP 1,6-hydrolase, EC 3.5.4.19
   H2O + Phosphoribosyl-AMP ⇌ phosphoribosylformiminoaicar-phosphate  (cytosol)

4. N-(5'-Phospho-D-ribosylformimino)-5-amino-1-, EC 5.3.1.16
   phosphoribosylformiminoaicar-phosphate ⇌ phosphoribulosylformimino-AICAR-phosphate  (cytosol)

5. Imidazole-glycerol-3-phosphate synthase, EC 2.4.2.-, 4.1.3.-, 4.3.2.10
   L-Glutamine + phosphoribulosylformimino-AICAR-phosphate → L-Glutamate + H+ + D-erythro-imidazol-glycerol-phosphate + AICAR  (cytosol)

6. 5-Formiminotetrahydrofolate:L-glutamate N-formiminotransferase, EC 2.1.2.5
   L-Glutamate + 5-Formiminotetrahydrofolate ⇌ Tetrahydrofolate + N-Formimino-L-glutamate  (cytosol)

7. 5-Amino-2-oxopentanoate:2-oxoglutarate aminotransferase, EC 2.6.1.9
   2-Oxoglutarate + L-histidinol-phosphate ⇌ L-Glutamate + imidazole acetol-phosphate  (cytosol)

8. D-erythro-1-(Imidazol-4-yl)glycerol 3-phosphate hydro-lyase, EC 4.2.1.19
   D-erythro-imidazol-glycerol-phosphate → H2O + imidazole acetol-phosphate  (cytosol)

9. L-Histidine ammonia-lyase, EC 4.3.1.3
   L-Histidine ⇌ NH3 + Urocanate  (cytosol)

10. 4-imidazolone-5-propanoate amidohydrolase, EC 3.5.2.7
   H2O + 4-Imidazolone-5-propanoate → N-Formimino-L-glutamate  (cytosol)

11. 4,5-Dihydro-4-oxo-5-imidazolepropanoate hydro-lyase, EC 4.2.1.49
   4-Imidazolone-5-propanoate → H2O + Urocanate  (cytosol)

12. L-Histidinol-phosphate phosphohydrolase, EC 3.1.3.15
   H2O + L-histidinol-phosphate → Phosphate + H+ + L-Histidinol  (cytosol)

13. Imidazole acetaldehyde:NAD+ oxidoreductase, EC 1.2.1.3
   H2O + NAD + Imidazole acetaldehyde → NADH + 2 H+ + 4-Imidazoleacetate  (cytosol)

Subsystem: Histidine metabolism